ubiquinol-8 biosynthesis (eukaryotic) in Megasphaera sp. NM10
Subsystem of 1273103.0 (lanl/friendlyNets), a genome-scale metabolic model of Megasphaera sp. NM10. It holds 3 reactions.
The model file names no subsystems; reactions are grouped by the subsystem or pathway that their identifiers have in BiGG, VMH, KEGG or MetaCyc, so a group may be only a fragment of its pathway.

reaction | equation | compartment | EC | gene rule | PMID
RXN-9277 | NADPH + O2 + H+ + 3-Octaprenyl-4-hydroxybenzoate -> 3,4-dihydroxy-5-all-trans-octaprenylbenzoate + H2O + NADP | cytosol | 1.14.13.- | - | -
3-octaprenyl-4,5-dihydroxybenzoate methyltransferase | S-Adenosyl-L-methionine + 3,4-dihydroxy-5-all-trans-octaprenylbenzoate -> S-Adenosyl-homocysteine + H+ + 3-(3,7,11,15,19,23-octamethyltetracosa-2,6,10,14,18,22-hexaenyl) -4-hydroxy-5-methoxy-benzoic acid | cytosol | 2.1.1.114 | - | -
RXN-9283 | 3-(3,7,11,15,19,23-octamethyltetracosa-2,6,10,14,18,22-hexaenyl) -4-hydroxy-5-methoxy-benzoic acid + H+ -> CO2 + 2-Octaprenyl-6-methoxyphenol | cytosol | 4.1.1.- | - | -